filtered-Reactions.tbl (DriesClose/Validation-PaRMMoSaHN): palmitoleate biosynthesis I (from (5Z)-dodec-5-enoate)
Organism: an organism or community that the file does not name
32 reactions and 4 genes.

1. Butyryl-[acyl-carrier protein]:malonyl-CoA C-acyltransferase(decarboxylating, oxoacyl- and enoyl-reducing) (rxn05322_c0), EC 2.3.1.86
   H+ + NADH + But-2-enoyl-[acyl-carrier protein] -> NAD + Butyryl-ACP  (cytosol)
   Genes: OCPOBL_03320 or OCPOBL_08960

2. butyryl-[acyl-carrier protein]:malonyl-[acyl-carrier-protein] C-acyltransferase (decarboxylating) (rxn05346_c0), EC 2.3.1.179, 2.3.1.41
   H+ + Butyryl-ACP + Malonyl-acyl-carrierprotein- -> CO2 + 3-Oxohexanoyl-[acp] + ACP  (cytosol)
   Genes: OCPOBL_03320 or OCPOBL_03330 or OCPOBL_08960 or OCPOBL_12785

3. Tetradecanoyl-[acyl-carrier protein]:malonyl-CoA C-acyltransferase(decarboxylating, oxoacyl- and enoyl-reducing) (rxn05323_c0), EC 2.3.1.86
   H+ + NADH + (2E)-Tetradecenoyl-[acp] -> NAD + Myristoyl-ACP  (cytosol)
   Genes: OCPOBL_03320 or OCPOBL_08960

4. Tetradecanoyl-[acyl-carrier protein]:malonyl-[acyl-carrier-protein] C-acyltransferase (decarboxylating) (rxn05344_c0), EC 2.3.1.179, 2.3.1.41
   H+ + Myristoyl-ACP + Malonyl-acyl-carrierprotein- -> CO2 + 3-oxohexadecanoyl-acp + ACP  (cytosol)
   Genes: OCPOBL_03320 or OCPOBL_03330 or OCPOBL_08960 or OCPOBL_12785

5. Dodecanoyl-[acyl-carrier protein]:malonyl-CoA C-acyltransferase(decarboxylating, oxoacyl- and enoyl-reducing) (rxn05324_c0), EC 2.3.1.86
   H+ + NADH + (2E)-Dodecenoyl-[acp] -> NAD + Dodecanoyl-ACP  (cytosol)
   Genes: OCPOBL_03320 or OCPOBL_08960

6. dodecanoyl-[acyl-carrier-protein]:malonyl-[acyl-carrier-protein] C-acyltransferase (decarboxylating) (rxn05345_c0), EC 2.3.1.179, 2.3.1.41
   H+ + Dodecanoyl-ACP + Malonyl-acyl-carrierprotein- -> CO2 + 3-oxotetradecanoyl-acp + ACP  (cytosol)
   Genes: OCPOBL_03320 or OCPOBL_03330 or OCPOBL_08960 or OCPOBL_12785

7. Octanoyl-[acyl-carrier protein]:malonyl-CoA C-acyltransferase(decarboxylating, oxoacyl- and enoyl-reducing) (rxn05325_c0), EC 2.3.1.86
   H+ + NADH + (2E)-Octenoyl-[acp] -> NAD + Octanoyl-ACP  (cytosol)
   Genes: OCPOBL_03320 or OCPOBL_08960

8. Octanoyl-[acyl-carrier protein]:malonyl-[acyl-carrier-protein] C-acyltransferase (decarboxylating) (rxn05343_c0), EC 2.3.1.179, 2.3.1.41
   H+ + Octanoyl-ACP + Malonyl-acyl-carrierprotein- -> CO2 + 3-oxodecanoyl-acp + ACP  (cytosol)
   Genes: OCPOBL_03320 or OCPOBL_03330 or OCPOBL_08960 or OCPOBL_12785

9. Hexanoyl-[acyl-carrier protein]:malonyl-CoA C-acyltransferase(decarboxylating, oxoacyl- and enoyl-reducing) (rxn05326_c0), EC 2.3.1.86
   H+ + NADH + (2E)-Hexenoyl-[acp] -> NAD + Hexanoyl-ACP  (cytosol)
   Genes: OCPOBL_03320 or OCPOBL_08960

10. hexanoyl-[acyl-carrier protein]:malonyl-[acyl-carrier-protein] C-acyltransferase (decarboxylating) (rxn05350_c0), EC 2.3.1.179, 2.3.1.41
   H+ + Hexanoyl-ACP + Malonyl-acyl-carrierprotein- -> CO2 + 3-oxooctanoyl-acp + ACP  (cytosol)
   Genes: OCPOBL_03320 or OCPOBL_03330 or OCPOBL_08960 or OCPOBL_12785

11. Decanoyl-[acyl-carrier protein]:malonyl-CoA C-acyltransferase(decarboxylating, oxoacyl- and enoyl-reducing) (rxn05327_c0), EC 2.3.1.86
   H+ + NADH + (2E)-Decenoyl-[acp] -> NAD + Decanoyl-ACP  (cytosol)
   Genes: OCPOBL_03320 or OCPOBL_08960

12. Decanoyl-[acyl-carrier protein]:malonyl-[acyl-carrier-protein] C-acyltransferase (decarboxylating) (rxn05348_c0), EC 2.3.1.179, 2.3.1.41
   H+ + Decanoyl-ACP + Malonyl-acyl-carrierprotein- -> CO2 + 3-oxododecanoyl-acp + ACP  (cytosol)
   Genes: OCPOBL_03320 or OCPOBL_03330 or OCPOBL_08960 or OCPOBL_12785

13. Hexadecanoyl-[acyl-carrier protein]:malonyl-CoA C-acyltransferase(decarboxylating, oxoacyl- and enoyl-reducing) (rxn05328_c0), EC 2.3.1.86
   H+ + NADH + (2E)-Hexadecenoyl-[acp] -> NAD + hexadecanoyl-acp  (cytosol)
   Genes: OCPOBL_03320 or OCPOBL_08960

14. acyl-[acyl-carrier-protein]:NAD+ oxidoreductase (rxn05994_c0), EC 1.3.1.9
   H+ + NADH + trans-2,3-Dehydroacyl-[acyl-carrier protein] -> NAD + Acyl-[acyl-carrier protein]  (cytosol)

15. rxn07579 (rxn07579_c0), EC 1.3.1.9
   H+ + NADH + (2E)-Octadecenoyl-[acp] -> NAD + Stearoyl-[acyl-carrier protein]  (cytosol)

16. 3-oxoacyl-[acyl-carrier-protein] synthase (n-C12:1) (rxn07997_c0), EC 2.3.1.179, 2.3.1.41
   H+ + Malonyl-acyl-carrierprotein- + cis-dec-3-enoyl-[acyl-carrier protein] -> CO2 + ACP + 3-oxo-cis-dodec-5-enoyl-[acyl-carrier protein]  (cytosol)
   Genes: OCPOBL_03330

17. enoyl-[acyl-carrier-protein] reductase (NADH) (n-C12:1) (rxn08386_c0), EC 1.3.1.9
   H+ + NADH + trans-3-cis-5-dodecenoyl-[acyl-carrier protein] <-> NAD + cis-dodec-5-enoyl-[acyl-carrier protein]  (cytosol)

18. 3-oxoacyl-[acyl-carrier-protein] synthase (n-C14:1) (rxn07998_c0), EC 2.3.1.179, 2.3.1.41
   H+ + Malonyl-acyl-carrierprotein- + cis-dodec-5-enoyl-[acyl-carrier protein] -> CO2 + ACP + 3-oxo-cis-myristol-7-eoyl-[acyl-carrier protein]  (cytosol)
   Genes: OCPOBL_03330

19. enoyl-[acyl-carrier-protein] reductase (NADH) (n-C14:1) (rxn08390_c0), EC 1.3.1.9
   H+ + NADH + trans-3-cis-7-myristoleoyl-[acyl-carrier protein] <-> NAD + Tetradecenoyl-ACP  (cytosol)

20. 3-oxoacyl-[acyl-carrier-protein] synthase (n-C16:1) (rxn08000_c0), EC 2.3.1.179, 2.3.1.41
   H+ + Malonyl-acyl-carrierprotein- + Tetradecenoyl-ACP -> CO2 + ACP + 3-oxo-cis-palm-9-eoyl-[acyl-carrier protein]  (cytosol)
   Genes: OCPOBL_03330

21. trans hexadecenoyl-[acp] reductase (rxn08392_c0), EC 1.3.1.9
   H+ + NADH + (2E)-Hexadecenoyl-[acp] -> NAD + Palmitoyl-ACP  (cytosol)

22. 3-oxoacyl-[acyl-carrier-protein] synthase (n-C18:0) (rxn08001_c0), EC 2.3.1.179, 2.3.1.41
   H+ + Malonyl-acyl-carrierprotein- + Palmitoyl-ACP -> CO2 + ACP + 3-Oxooctadecanoyl-[acyl-carrier protein]  (cytosol)
   Genes: OCPOBL_03330

23. enoyl-[acyl-carrier-protein] reductase (NADH) (n-C16:1) (rxn08394_c0), EC 1.3.1.9
   H+ + NADH + trans-3-cis-9-palmitoleoyl-[acyl-carrier protein] <-> NAD + Hexadecenoyl-ACP  (cytosol)

24. 3-oxoacyl-[acyl-carrier-protein] synthase (n-C18:1) (rxn08002_c0), EC 2.3.1.179, 2.3.1.41
   H+ + Malonyl-acyl-carrierprotein- + Hexadecenoyl-ACP -> CO2 + ACP + 3-oxo-cis-vacc-11-enoyl-[acyl-carrier protein]  (cytosol)
   Genes: OCPOBL_03330

25. enoyl-[acyl-carrier-protein] reductase (NADH) (n-C18:1) (rxn08398_c0), EC 1.3.1.9
   H+ + NADH + trans-3-cis-11-vacceoyl-[acyl-carrier protein] <-> NAD + Octadecenoyl-ACP  (cytosol)

26. b-ketoacyl synthetase (Iso-C14:0) (rxn13667_c0), EC 2.3.1.179, 2.3.1.41
   12 H+ + 8 NADPH + 4 Malonyl-acyl-carrierprotein- + Iso-C6:0 ACP -> 4 CO2 + 4 H2O + 8 NADP + 4 ACP + Iso-C14:0 ACP  (cytosol)
   Genes: OCPOBL_03330

27. b-ketoacyl synthetase (Iso-C15:0) (rxn13668_c0), EC 2.3.1.179, 2.3.1.41
   12 H+ + 8 NADPH + 4 Malonyl-acyl-carrierprotein- + Iso-C7:0 ACP -> 4 CO2 + 4 H2O + 8 NADP + 4 ACP + iso-C15:0 ACP  (cytosol)
   Genes: OCPOBL_03330

28. b-ketoacyl synthetase (C15:0) (rxn13669_c0), EC 2.3.1.179, 2.3.1.41
   15 H+ + 10 NADPH + 5 Malonyl-acyl-carrierprotein- + Fatty Acid (n-C5:0 ACP) -> 5 CO2 + 5 H2O + 10 NADP + 5 ACP + pentadecanoyl-ACP (n-C15:0ACP)  (cytosol)
   Genes: OCPOBL_03330

29. b-ketoacyl synthetase (Iso-C16:0) (rxn13671_c0), EC 2.3.1.179, 2.3.1.41
   15 H+ + 10 NADPH + 5 Malonyl-acyl-carrierprotein- + Iso-C6:0 ACP -> 5 CO2 + 5 H2O + 10 NADP + 5 ACP + Iso-C16:0 ACP  (cytosol)
   Genes: OCPOBL_03330

30. b-ketoacyl synthetase (C17:0) (rxn13673_c0), EC 2.3.1.179, 2.3.1.41
   18 H+ + 12 NADPH + 6 Malonyl-acyl-carrierprotein- + Fatty Acid (n-C5:0 ACP) -> 6 CO2 + 6 H2O + 12 NADP + 6 ACP + heptadecanoyl-ACP (n-C17:0ACP)  (cytosol)
   Genes: OCPOBL_03330

31. MALONYL-ACPDECARBOX-RXN (rxn27984_c0), EC 2.3.1.179, 2.3.1.41
   H+ + Malonyl-acyl-carrierprotein- -> CO2 + Acetyl-ACP  (cytosol)
   Genes: OCPOBL_03330

32. Acyl-[acyl-carrier-protein]:malonyl-[acyl-carrier-protein] C-acyltransferase (decarboxylating) (rxn05347_c0), EC 2.3.1.179, 2.3.1.41
   H+ + Malonyl-acyl-carrierprotein- + Acetyl-ACP -> CO2 + Acetoacetyl-ACP + ACP  (cytosol)
   Genes: OCPOBL_03320 or OCPOBL_03330 or OCPOBL_08960 or OCPOBL_12785